fatty acid beta-oxidation II (peroxisome) in an organism or community that the file does not name
Subsystem of IAI1 (AuReMe/MeneVal), a genome-scale metabolic model of an organism or community that the file does not name. It holds 4 reactions and 10 genes.

1. 2,3,4-saturated fatty acyl-CoA synthetase (ACYLCOASYN-RXN)
   a 2,3,4-saturated fatty acid + CoA + ATP -> AMP + a 2,3,4-saturated fatty acyl CoA + diphosphate  (cytosol)
   Genes: (ECIAI1_1874) or (ECIAI1_2702)

2. enoyl-CoA hydratase-isomerase (ENOYL-COA-HYDRAT-RXN)
   a (2E)-2-enoyl-CoA + H2O -> a 2,3,4-saturated (3S)-3-hydroxyacyl-CoA  (cytosol)
   Genes: (ECIAI1_2418) or (ECIAI1_4039) or (ECIAI1_1394) or (ECIAI1_1393)

3. putative 3-hydroxyacyl-CoA dehydrogenase (OHACYL-COA-DEHYDROG-RXN)
   a 2,3,4-saturated (3S)-3-hydroxyacyl-CoA + NAD+ -> NADH + a 2,3,4-saturated 3-oxoacyl-CoA + H+  (cytosol)
   Genes: (ECIAI1_2418) or (ECIAI1_4039) or (ECIAI1_1488)

4. 3-ketoacyl-CoA thiolase (thiolase I) (KETOACYLCOATHIOL-RXN)
   CoA + a 2,3,4-saturated 3-oxoacyl-CoA -> a 2,3,4-saturated fatty acyl CoA + acetyl-CoA  (cytosol)
   Genes: (ECIAI1_4038) or (ECIAI1_1397) or (ECIAI1_2419)

Genes: ECIAI1_1874, ECIAI1_2702, ECIAI1_2418, ECIAI1_4039, ECIAI1_1394, ECIAI1_1393, ECIAI1_4038, ECIAI1_1397, ECIAI1_2419, ECIAI1_1488